Synechocystis_6803 (krotlkpt/syn-growth-fit): Valine, leucine, and isoleucine metabolism
Organism: Synechocystis sp. PCC 6803
11 reactions and 8 genes.
The model file names no subsystems; reactions are grouped by the subsystem or pathway that their identifiers have in BiGG, VMH, KEGG or MetaCyc, so a group may be only a fragment of its pathway.

- 2-Acetolactate + NADPH + H+ -> 2,3-Dihydroxy-3-methylbutanoate + NADP+ in the cytosol. Ketol-acid reductoisomerase (2,3-dihydroxy-3-methylbutanoate) (EC 1.1.1.86), encoded by sll1363. KEGG R03051; MetaNetX MNXR173045.
- 2,3-Dihydroxy-3-methylbutanoate -> 3-Methyl-2-oxobutanoic acid + H2O in the cytosol. Dihydroxy-acid dehydratase (2,3-dihydroxy-3-methylbutanoate) (EC 4.2.1.9), encoded by slr0452. KEGG R01209; MetaNetX MNXR97358.
- L-Valine + 2-Oxoglutarate <-> 3-Methyl-2-oxobutanoic acid + L-Glutamate in the cytosol. Valine transaminase (EC 2.6.1.42), encoded by slr0032. KEGG R01214; MetaNetX MNXR96230.
- Acetyl-CoA + 3-Methyl-2-oxobutanoic acid + H2O -> (2S)-2-Isopropylmalate + CoA + H+ in the cytosol. 2-isopropylmalate synthase (EC 2.3.3.13), encoded by sll1564 or slr0186. KEGG R01213; MetaNetX MNXR188277.
- (2S)-2-Isopropylmalate -> 2-Isopropylmaleate + H2O in the cytosol. 2-isopropylmalate hydratase (EC 4.2.1.33), encoded by sll1444 and sll1470. KEGG R03968; MetaNetX MNXR100826.
- 2-Isopropylmaleate + H2O -> (2R,3S)-3-Isopropylmalate in the cytosol. 3-isopropylmalate dehydratase (EC 4.2.1.33), encoded by sll1444 and sll1470. KEGG R04001; MetaNetX MNXR100827.
- (2R,3S)-3-Isopropylmalate + NAD+ -> (2S)-2-Isopropyl-3-oxosuccinate + NADH + H+ in the cytosol. 3-isopropylmalate dehydrogenase (EC 1.1.1.85), encoded by slr1517. KEGG R04426; MetaNetX MNXR100878.
- (2S)-2-Isopropyl-3-oxosuccinate + H+ -> 4-Methyl-2-oxopentanoate + CO2 in the cytosol. 2-Oxo-4-methyl-3-carboxypentanoate decarboxylation (EC 1.1.1.85), no gene assigned. KEGG R01652; MetaNetX MNXR102180.
- L-Leucine + 2-Oxoglutarate <-> 4-Methyl-2-oxopentanoate + L-Glutamate in the cytosol. Leucine transaminase (EC 2.6.1.42), encoded by slr0032. KEGG R01090; MetaNetX MNXR192686, MNXR192685.
- L-Isoleucine + 2-Oxoglutarate <-> (S)-3-Methyl-2-oxopentanoic acid + L-Glutamate in the cytosol. Isoleucine transaminase (EC 2.6.1.42), encoded by slr0032. KEGG R02199; MetaNetX MNXR190730.
- (R)-2,3-Dihydroxy-3-methylpentanoate -> (S)-3-Methyl-2-oxopentanoic acid + H2O in the cytosol. Dihydroxy-acid dehydratase (2,3-dihydroxy-3-methylpentanoate) (EC 4.2.1.9), encoded by slr0452. KEGG R05070; MetaNetX MNXR190908.

Genes: sll1363, slr0452, slr0032, sll1564, slr0186, sll1444, sll1470, slr1517